Fatty acid synthesis in Bacteroides vulgatus ERR1022411
Subsystem of AGORA2 Bacteroides vulgatus ERR1022411, a genome-scale metabolic model of Bacteroides vulgatus ERR1022411, version 2.01. It holds 110 reactions and 13 genes.

1. 10-methyl-trans-undec-2-enoyl-ACPNAD+ oxidoreductase (A-specific) (EAR10M11x), EC 1.3.1.9
   10-methyl-trans-undec-2-enoyl-ACP + H+ + NADH => 10-methyl-undecanoyl-ACP + NAD+  (cytosol)
   Genes: ERR1022411.contigs.RAST.CDS.886

2. 10-methyl-undecanoyl-ACPmalonyl-[acyl-carrier-protein] C-acyltransferase (decarboxylating) (3OAS10M11), EC 2.3.1.41
   10-methyl-undecanoyl-ACP + H+ + Malonyl-[acyl-carrier protein] => 12-methyl-3-oxo-tridecanoyl-ACP + acyl carrier protein + CO2  (cytosol)
   Genes: (ERR1022411.contigs.RAST.CDS.2423 or ERR1022411.contigs.RAST.CDS.1456 or ERR1022411.contigs.RAST.CDS.2421) and ERR1022411.contigs.RAST.CDS.302

3. 12-methyl-3-oxo-tridecanoyl-ACPNADP+ oxidoreductase (3OAR12M13), EC 1.1.1.100
   12-methyl-3-oxo-tridecanoyl-ACP + H+ + NADPH <=> 12-methyl-3-hydroxy-tridecanoyl-ACP + NADP+  (cytosol)
   Genes: ERR1022411.contigs.RAST.CDS.973 or ERR1022411.contigs.RAST.CDS.2420

4. Fatty-acyl-ACP synthase (n-C14:0ACP), reversed (FAS140ACPrev)
   acyl carrier protein + CO2 + H2O + Myristoyl-ACP (n-C14:0ACP) + 2 NADP+ => Dodecanoyl-ACP (n-C12:0ACP) + 3 H+ + Malonyl-[acyl-carrier protein] + 2 NADPH  (cytosol)

5. 3-oxoacyl-[acyl-carrier-protein] synthase (n-C14:0) (3OAS140), EC 2.3.1.41
   Dodecanoyl-ACP (n-C12:0ACP) + H+ + Malonyl-[acyl-carrier protein] => 3-Oxotetradecanoyl-[acyl-carrier protein] + acyl carrier protein + CO2  (cytosol)
   Genes: ((ERR1022411.contigs.RAST.CDS.1456 or ERR1022411.contigs.RAST.CDS.2421 or ERR1022411.contigs.RAST.CDS.2423) and ERR1022411.contigs.RAST.CDS.302) or ERR1022411.contigs.RAST.CDS.2429

6. 3-oxoacyl-[acyl-carrier-protein] reductase (n-C14:0) (3OAR140), EC 1.1.1.100
   3-Oxotetradecanoyl-[acyl-carrier protein] + H+ + NADPH <=> (R)-3-Hydroxytetradecanoyl-[acyl-carrier protein] + NADP+  (cytosol)
   Genes: ERR1022411.contigs.RAST.CDS.2420 or ERR1022411.contigs.RAST.CDS.973

7. 3-hydroxyacyl-[acyl-carrier-protein] dehydratase (n-C14:0) (3HAD140), EC 4.2.1.59
   (R)-3-Hydroxytetradecanoyl-[acyl-carrier protein] => H2O + trans-Tetradec-2-enoyl-[acyl-carrier protein]  (cytosol)

8. enoyl-[acyl-carrier-protein] reductase (NADH) (n-C14:0) (EAR140x), EC 1.3.1.9
   H+ + NADH + trans-Tetradec-2-enoyl-[acyl-carrier protein] => Myristoyl-ACP (n-C14:0ACP) + NAD+  (cytosol)
   Genes: ERR1022411.contigs.RAST.CDS.886

9. 3-oxoacyl-[acyl-carrier-protein] synthase (n-C16:0) (3OAS160), EC 2.3.1.41
   H+ + Malonyl-[acyl-carrier protein] + Myristoyl-ACP (n-C14:0ACP) => 3-Oxohexadecanoyl-[acyl-carrier protein] + acyl carrier protein + CO2  (cytosol)
   Genes: ((ERR1022411.contigs.RAST.CDS.2421 or ERR1022411.contigs.RAST.CDS.1456 or ERR1022411.contigs.RAST.CDS.2423) and ERR1022411.contigs.RAST.CDS.302) or ERR1022411.contigs.RAST.CDS.2429

10. 3-oxoacyl-[acyl-carrier-protein] reductase (n-C16:0) (3OAR160), EC 1.1.1.100
   3-Oxohexadecanoyl-[acyl-carrier protein] + H+ + NADPH <=> R-3-hydroxypalmitoyl-[acyl-carrier protein] + NADP+  (cytosol)
   Genes: ERR1022411.contigs.RAST.CDS.2420 or ERR1022411.contigs.RAST.CDS.973

11. 3-hydroxyacyl-[acyl-carrier-protein] dehydratase (n-C16:0) (3HAD160), EC 4.2.1.59
   R-3-hydroxypalmitoyl-[acyl-carrier protein] => H2O + trans-Hexadec-2-enoyl-[acyl-carrier protein]  (cytosol)

12. enoyl-[acyl-carrier-protein] reductase (NADH) (n-C16:0) (EAR160x), EC 1.3.1.9
   H+ + NADH + trans-Hexadec-2-enoyl-[acyl-carrier protein] => NAD+ + Palmitoyl-ACP (n-C16:0ACP)  (cytosol)
   Genes: ERR1022411.contigs.RAST.CDS.886

13. 3-oxoacyl-[acyl-carrier-protein] synthase (n-C18:0) (3OAS180), EC 2.3.1.41
   H+ + Malonyl-[acyl-carrier protein] + Palmitoyl-ACP (n-C16:0ACP) => 3-Oxooctadecanoyl-[acyl-carrier protein] + acyl carrier protein + CO2  (cytosol)
   Genes: (ERR1022411.contigs.RAST.CDS.2421 or ERR1022411.contigs.RAST.CDS.1456 or ERR1022411.contigs.RAST.CDS.2423) and ERR1022411.contigs.RAST.CDS.302

14. 3-oxoacyl-[acyl-carrier-protein] reductase (n-C18:0) (3OAR180), EC 1.1.1.100
   3-Oxooctadecanoyl-[acyl-carrier protein] + H+ + NADPH <=> (R)-3-Hydroxyoctadecanoyl-[acyl-carrier protein] + NADP+  (cytosol)
   Genes: ERR1022411.contigs.RAST.CDS.973 or ERR1022411.contigs.RAST.CDS.2420

15. 3-hydroxyacyl-[acyl-carrier-protein] dehydratase (n-C18:0) (3HAD180), EC 4.2.1.59
   (R)-3-Hydroxyoctadecanoyl-[acyl-carrier protein] => H2O + trans-octadec-2-enoyl-[acyl-carrier protein]  (cytosol)

16. enoyl-[acyl-carrier-protein] reductase (NADH) (n-C18:0) (EAR180x), EC 1.3.1.9
   H+ + NADH + trans-octadec-2-enoyl-[acyl-carrier protein] => NAD+ + Octadecanoyl-ACP (n-C18:0ACP)  (cytosol)
   Genes: ERR1022411.contigs.RAST.CDS.886

17. 3-oxoacyl-[acyl-carrier-protein] synthase (n-C10:0) (3OAS100), EC 2.3.1.41
   H+ + Malonyl-[acyl-carrier protein] + Octanoyl-ACP (n-C8:0ACP) => 3-Oxodecanoyl-[acyl-carrier protein] + acyl carrier protein + CO2  (cytosol)
   Genes: ((ERR1022411.contigs.RAST.CDS.2423 or ERR1022411.contigs.RAST.CDS.1456 or ERR1022411.contigs.RAST.CDS.2421) and ERR1022411.contigs.RAST.CDS.302) or ERR1022411.contigs.RAST.CDS.2429

18. 3-oxoacyl-[acyl-carrier-protein] reductase (n-C10:0) (3OAR100), EC 1.1.1.100
   3-Oxodecanoyl-[acyl-carrier protein] + H+ + NADPH <=> (R)-3-Hydroxydecanoyl-[acyl-carrier protein] + NADP+  (cytosol)
   Genes: ERR1022411.contigs.RAST.CDS.2420 or ERR1022411.contigs.RAST.CDS.973

19. 3-hydroxyacyl-[acyl-carrier-protein] dehydratase (n-C10:0) (3HAD100), EC 4.2.1.59
   (R)-3-Hydroxydecanoyl-[acyl-carrier protein] => H2O + trans-Dec-2-enoyl-[acyl-carrier protein]  (cytosol)

20. enoyl-[acyl-carrier-protein] reductase (NADH) (n-C10:0) (EAR100x), EC 1.3.1.9
   H+ + NADH + trans-Dec-2-enoyl-[acyl-carrier protein] => Decanoyl-ACP (n-C10:0ACP) + NAD+  (cytosol)
   Genes: ERR1022411.contigs.RAST.CDS.886

21. 3-oxoacyl-[acyl-carrier-protein] synthase (n-C12:0) (3OAS120), EC 2.3.1.41
   Decanoyl-ACP (n-C10:0ACP) + H+ + Malonyl-[acyl-carrier protein] => 3-Oxododecanoyl-[acyl-carrier protein] + acyl carrier protein + CO2  (cytosol)
   Genes: (ERR1022411.contigs.RAST.CDS.302 and (ERR1022411.contigs.RAST.CDS.2421 or ERR1022411.contigs.RAST.CDS.1456 or ERR1022411.contigs.RAST.CDS.2423)) or ERR1022411.contigs.RAST.CDS.2429

22. 3-oxoacyl-[acyl-carrier-protein] reductase (n-C12:0) (3OAR120), EC 1.1.1.100
   3-Oxododecanoyl-[acyl-carrier protein] + H+ + NADPH <=> (R)-3-Hydroxydodecanoyl-[acyl-carrier protein] + NADP+  (cytosol)
   Genes: ERR1022411.contigs.RAST.CDS.973 or ERR1022411.contigs.RAST.CDS.2420

23. 3-hydroxyacyl-[acyl-carrier-protein] dehydratase (n-C12:0) (3HAD120), EC 4.2.1.59
   (R)-3-Hydroxydodecanoyl-[acyl-carrier protein] => H2O + trans-Dodec-2-enoyl-[acyl-carrier protein]  (cytosol)

24. enoyl-[acyl-carrier-protein] reductase (NADH) (n-C12:0) (EAR120x), EC 1.3.1.9
   H+ + NADH + trans-Dodec-2-enoyl-[acyl-carrier protein] => Dodecanoyl-ACP (n-C12:0ACP) + NAD+  (cytosol)
   Genes: ERR1022411.contigs.RAST.CDS.886

25. 10-methyl-dodecanoyl-ACPmalonyl-[acyl-carrier-protein] C-acyltransferase (decarboxylating) (3OAS10M12), EC 2.3.1.41
   10-methyl-dodecanoyl-ACP + H+ + Malonyl-[acyl-carrier protein] => 12-methyl-3-oxo-tetra-decanoyl-ACP + acyl carrier protein + CO2  (cytosol)
   Genes: ERR1022411.contigs.RAST.CDS.302 and (ERR1022411.contigs.RAST.CDS.2423 or ERR1022411.contigs.RAST.CDS.2421 or ERR1022411.contigs.RAST.CDS.1456)

26. 12-methyl-3-oxo-tetra-decanoyl-ACPNADP+ oxidoreductase (3OAR12M14), EC 1.1.1.100
   12-methyl-3-oxo-tetra-decanoyl-ACP + H+ + NADPH <=> 12-methyl-3-hydroxy-tetra-decanoyl-ACP + NADP+  (cytosol)
   Genes: ERR1022411.contigs.RAST.CDS.973 or ERR1022411.contigs.RAST.CDS.2420

27. 12-methyl-3-hydroxy-tetra-decanoyl-ACP hydro-lyase (3HAD12M14), EC 4.2.1.59
   12-methyl-3-hydroxy-tetra-decanoyl-ACP => 12-methyl-trans-tetra-dec-2-enoyl-ACP + H2O  (cytosol)

28. 12-methyl-trans-tetra-dec-2-enoyl-ACPNAD+ oxidoreductase (A-specific) (EAR12M14x), EC 1.3.1.9
   12-methyl-trans-tetra-dec-2-enoyl-ACP + H+ + NADH => 12-methyl-tetra-decanoyl-ACP + NAD+  (cytosol)
   Genes: ERR1022411.contigs.RAST.CDS.886

29. 12-methyl-tetra-decanoyl-ACPmalonyl-[acyl-carrier-protein] C-acyltransferase (decarboxylating) (3OAS12M14), EC 2.3.1.41
   12-methyl-tetra-decanoyl-ACP + H+ + Malonyl-[acyl-carrier protein] => 14-methyl-3-oxo-hexa-decanoyl-ACP + acyl carrier protein + CO2  (cytosol)
   Genes: (ERR1022411.contigs.RAST.CDS.2421 or ERR1022411.contigs.RAST.CDS.1456 or ERR1022411.contigs.RAST.CDS.2423) and ERR1022411.contigs.RAST.CDS.302

30. 14-methyl-3-oxo-hexa-decanoyl-ACPNADP+ oxidoreductase (3OAR14M16), EC 1.1.1.100
   14-methyl-3-oxo-hexa-decanoyl-ACP + H+ + NADPH <=> 14-methyl-3-hydroxy-hexa-decanoyl-ACP + NADP+  (cytosol)
   Genes: ERR1022411.contigs.RAST.CDS.973 or ERR1022411.contigs.RAST.CDS.2420

31. 14-methyl-3-hydroxy-hexa-decanoyl-ACP hydro-lyase (3HAD14M16), EC 4.2.1.59
   14-methyl-3-hydroxy-hexa-decanoyl-ACP => 14-methyl-trans-hexa-dec-2-enoyl-ACP + H2O  (cytosol)

32. 14-methyl-trans-hexa-dec-2-enoyl-ACPNAD+ oxidoreductase (A-specific) (EAR14M16x), EC 1.3.1.9
   14-methyl-trans-hexa-dec-2-enoyl-ACP + H+ + NADH => 14-methyl-hexa-decanoyl-ACP + NAD+  (cytosol)
   Genes: ERR1022411.contigs.RAST.CDS.886

33. 11-methyl-dodecanoyl-ACPmalonyl-[acyl-carrier-protein] C-acyltransferase (decarboxylating) (3OAS11M12), EC 2.3.1.41
   11-methyl-dodecanoyl-ACP + H+ + Malonyl-[acyl-carrier protein] => 13-methyl-3-oxo-tetra-decanoyl-ACP + acyl carrier protein + CO2  (cytosol)
   Genes: ERR1022411.contigs.RAST.CDS.302 and (ERR1022411.contigs.RAST.CDS.1456 or ERR1022411.contigs.RAST.CDS.2421 or ERR1022411.contigs.RAST.CDS.2423)

34. 13-methyl-3-oxo-tetra-decanoyl-ACPNADP+ oxidoreductase (3OAR13M14), EC 1.1.1.100
   13-methyl-3-oxo-tetra-decanoyl-ACP + H+ + NADPH <=> 13-methyl-3-hydroxy-tetra-decanoyl-ACP + NADP+  (cytosol)
   Genes: ERR1022411.contigs.RAST.CDS.2420 or ERR1022411.contigs.RAST.CDS.973

35. 13-methyl-3-hydroxy-tetra-decanoyl-ACP hydro-lyase (3HAD13M14), EC 4.2.1.59
   13-methyl-3-hydroxy-tetra-decanoyl-ACP => 13-methyl-trans-tetra-dec-2-enoyl-ACP + H2O  (cytosol)

36. 13-methyl-trans-tetra-dec-2-enoyl-ACPNAD+ oxidoreductase (A-specific) (EAR13M14x), EC 1.3.1.9
   13-methyl-trans-tetra-dec-2-enoyl-ACP + H+ + NADH => 13-methyl-tetra-decanoyl-ACP + NAD+  (cytosol)
   Genes: ERR1022411.contigs.RAST.CDS.886

37. 13-methyl-tetra-decanoyl-ACPmalonyl-[acyl-carrier-protein] C-acyltransferase (decarboxylating) (3OAS13M14), EC 2.3.1.41
   13-methyl-tetra-decanoyl-ACP + H+ + Malonyl-[acyl-carrier protein] => 15-methyl-3-oxo-hexa-decanoyl-ACP + acyl carrier protein + CO2  (cytosol)
   Genes: ERR1022411.contigs.RAST.CDS.302 and (ERR1022411.contigs.RAST.CDS.1456 or ERR1022411.contigs.RAST.CDS.2421 or ERR1022411.contigs.RAST.CDS.2423)

38. 15-methyl-3-oxo-hexa-decanoyl-ACPNADP+ oxidoreductase (3OAR15M16), EC 1.1.1.100
   15-methyl-3-oxo-hexa-decanoyl-ACP + H+ + NADPH <=> 15-methyl-3-hydroxy-hexa-decanoyl-ACP + NADP+  (cytosol)
   Genes: ERR1022411.contigs.RAST.CDS.2420 or ERR1022411.contigs.RAST.CDS.973

39. 15-methyl-3-hydroxy-hexa-decanoyl-ACP hydro-lyase (3HAD15M16), EC 4.2.1.59
   15-methyl-3-hydroxy-hexa-decanoyl-ACP => 15-methyl-trans-hexa-dec-2-enoyl-ACP + H2O  (cytosol)

40. 15-methyl-trans-hexa-dec-2-enoyl-ACPNAD+ oxidoreductase (A-specific) (EAR15M16x), EC 1.3.1.9
   15-methyl-trans-hexa-dec-2-enoyl-ACP + H+ + NADH => 15-methyl-hexa-decanoyl-ACP + NAD+  (cytosol)
   Genes: ERR1022411.contigs.RAST.CDS.886

41. 12-methyl-tridecanoyl-ACPmalonyl-[acyl-carrier-protein] C-acyltransferase (decarboxylating) (3OAS12M13), EC 2.3.1.41
   12-methyl-tridecanoyl-ACP + H+ + Malonyl-[acyl-carrier protein] => 14-methyl-3-oxo-pentadecanoyl-ACP + acyl carrier protein + CO2  (cytosol)
   Genes: ERR1022411.contigs.RAST.CDS.302 and (ERR1022411.contigs.RAST.CDS.1456 or ERR1022411.contigs.RAST.CDS.2421 or ERR1022411.contigs.RAST.CDS.2423)

42. 14-methyl-3-oxo-pentadecanoyl-ACPNADP+ oxidoreductase (3OAR14M15), EC 1.1.1.100
   14-methyl-3-oxo-pentadecanoyl-ACP + H+ + NADPH <=> 14-methyl-3-hydroxy-pentadecanoyl-ACP + NADP+  (cytosol)
   Genes: ERR1022411.contigs.RAST.CDS.2420 or ERR1022411.contigs.RAST.CDS.973

43. 2-methylpropionyl-ACPmalonyl-[acyl-carrier-protein] C-acyltransferase (decarboxylating) (3OAS2M3), EC 2.3.1.41
   2-methylpropionyl-ACP,isobutyryl-ACP + H+ + Malonyl-[acyl-carrier protein] => 4-methyl-3-oxo-pentanoyl-ACP + acyl carrier protein + CO2  (cytosol)
   Genes: ERR1022411.contigs.RAST.CDS.302 and (ERR1022411.contigs.RAST.CDS.2423 or ERR1022411.contigs.RAST.CDS.2421 or ERR1022411.contigs.RAST.CDS.1456)

44. 4-methyl-3-oxo-pentanoyl-ACPNADP+ oxidoreductase (3OAR4M5), EC 1.1.1.100
   4-methyl-3-oxo-pentanoyl-ACP + H+ + NADPH <=> 4-methyl-3-hydroxy-pentanoyl-ACP + NADP+  (cytosol)
   Genes: ERR1022411.contigs.RAST.CDS.973 or ERR1022411.contigs.RAST.CDS.2420

45. 3-methylbutanoyl-ACPmalonyl-[acyl-carrier-protein] C-acyltransferase (decarboxylating) (3OAS3M4), EC 2.3.1.41
   3-methylbutanoyl-ACP,isovaleryl-ACP + H+ + Malonyl-[acyl-carrier protein] => 5-methyl-3-oxo-hexanoyl-ACP + acyl carrier protein + CO2  (cytosol)
   Genes: ERR1022411.contigs.RAST.CDS.302 and (ERR1022411.contigs.RAST.CDS.2423 or ERR1022411.contigs.RAST.CDS.1456 or ERR1022411.contigs.RAST.CDS.2421)

46. 5-methyl-3-oxo-hexanoyl-ACPNADP+ oxidoreductase (3OAR5M6), EC 1.1.1.100
   5-methyl-3-oxo-hexanoyl-ACP + H+ + NADPH <=> 5-methyl-3-hydroxy-hexanoyl-ACP + NADP+  (cytosol)
   Genes: ERR1022411.contigs.RAST.CDS.973 or ERR1022411.contigs.RAST.CDS.2420

47. 5-methyl-3-hydroxy-hexanoyl-ACP hydro-lyase (3HAD5M6), EC 4.2.1.59
   5-methyl-3-hydroxy-hexanoyl-ACP => 5-methyl-trans-hex-2-enoyl-ACP + H2O  (cytosol)

48. 5-methyl-trans-hex-2-enoyl-ACPNAD+ oxidoreductase (A-specific) (EAR5M6x), EC 1.3.1.9
   5-methyl-trans-hex-2-enoyl-ACP + H+ + NADH => 5-methyl-hexanoyl-ACP + NAD+  (cytosol)
   Genes: ERR1022411.contigs.RAST.CDS.886

49. 5-methyl-hexanoyl-ACPmalonyl-[acyl-carrier-protein] C-acyltransferase (decarboxylating) (3OAS5M6), EC 2.3.1.41
   5-methyl-hexanoyl-ACP + H+ + Malonyl-[acyl-carrier protein] => 7-methyl-3-oxo-octanoyl-ACP + acyl carrier protein + CO2  (cytosol)
   Genes: (ERR1022411.contigs.RAST.CDS.2423 or ERR1022411.contigs.RAST.CDS.2421 or ERR1022411.contigs.RAST.CDS.1456) and ERR1022411.contigs.RAST.CDS.302

50. 7-methyl-3-oxo-octanoyl-ACPNADP+ oxidoreductase (3OAR7M8), EC 1.1.1.100
   7-methyl-3-oxo-octanoyl-ACP + H+ + NADPH <=> 7-methyl-3-hydroxy-octanoyl-ACP + NADP+  (cytosol)
   Genes: ERR1022411.contigs.RAST.CDS.2420 or ERR1022411.contigs.RAST.CDS.973

51. 7-methyl-3-hydroxy-octanoyl-ACP hydro-lyase (3HAD7M8), EC 4.2.1.59
   7-methyl-3-hydroxy-octanoyl-ACP => 7-methyl-trans-oct-2-enoyl-ACP + H2O  (cytosol)

52. 7-methyl-trans-oct-2-enoyl-ACPNAD+ oxidoreductase (A-specific) (EAR7M8x), EC 1.3.1.9
   7-methyl-trans-oct-2-enoyl-ACP + H+ + NADH => 7-methyl-octanoyl-ACP + NAD+  (cytosol)
   Genes: ERR1022411.contigs.RAST.CDS.886

53. 7-methyl-octanoyl-ACPmalonyl-[acyl-carrier-protein] C-acyltransferase (decarboxylating) (3OAS7M8), EC 2.3.1.41
   7-methyl-octanoyl-ACP + H+ + Malonyl-[acyl-carrier protein] => 9-methyl-3-oxo-decanoyl-ACP + acyl carrier protein + CO2  (cytosol)
   Genes: (ERR1022411.contigs.RAST.CDS.2423 or ERR1022411.contigs.RAST.CDS.2421 or ERR1022411.contigs.RAST.CDS.1456) and ERR1022411.contigs.RAST.CDS.302

54. 9-methyl-3-oxo-decanoyl-ACPNADP+ oxidoreductase (3OAR9M10), EC 1.1.1.100
   9-methyl-3-oxo-decanoyl-ACP + H+ + NADPH <=> 9-methyl-3-hydroxy-decanoyl-ACP + NADP+  (cytosol)
   Genes: ERR1022411.contigs.RAST.CDS.2420 or ERR1022411.contigs.RAST.CDS.973

55. 9-methyl-3-hydroxy-decanoyl-ACP hydro-lyase (3HAD9M10), EC 4.2.1.59
   9-methyl-3-hydroxy-decanoyl-ACP => 9-methyl-trans-dec-2-enoyl-ACP + H2O  (cytosol)

56. 9-methyl-trans-dec-2-enoyl-ACPNAD+ oxidoreductase (A-specific) (EAR9M10x), EC 1.3.1.9
   9-methyl-trans-dec-2-enoyl-ACP + H+ + NADH => 9-methyl-decanoyl-ACP + NAD+  (cytosol)
   Genes: ERR1022411.contigs.RAST.CDS.886

57. 9-methyl-decanoyl-ACPmalonyl-[acyl-carrier-protein] C-acyltransferase (decarboxylating) (3OAS9M10), EC 2.3.1.41
   9-methyl-decanoyl-ACP + H+ + Malonyl-[acyl-carrier protein] => 11-methyl-3-oxo-dodecanoyl-ACP + acyl carrier protein + CO2  (cytosol)
   Genes: (ERR1022411.contigs.RAST.CDS.2423 or ERR1022411.contigs.RAST.CDS.1456 or ERR1022411.contigs.RAST.CDS.2421) and ERR1022411.contigs.RAST.CDS.302

58. 11-methyl-3-oxo-dodecanoyl-ACPNADP+ oxidoreductase (3OAR11M12), EC 1.1.1.100
   11-methyl-3-oxo-dodecanoyl-ACP + H+ + NADPH <=> 11-methyl-3-hydroxy-dodecanoyl-ACP + NADP+  (cytosol)
   Genes: ERR1022411.contigs.RAST.CDS.2420 or ERR1022411.contigs.RAST.CDS.973

59. 11-methyl-3-hydroxy-dodecanoyl-ACP hydro-lyase (3HAD11M12), EC 4.2.1.59
   11-methyl-3-hydroxy-dodecanoyl-ACP => 11-methyl-trans-dodec-2-enoyl-ACP + H2O  (cytosol)

60. 11-methyl-trans-dodec-2-enoyl-ACPNAD+ oxidoreductase (A-specific) (EAR11M12x), EC 1.3.1.9
   11-methyl-trans-dodec-2-enoyl-ACP + H+ + NADH => 11-methyl-dodecanoyl-ACP + NAD+  (cytosol)
   Genes: ERR1022411.contigs.RAST.CDS.886

61. 4-methyl-3-oxo-hexanoyl-ACPmalonyl-[acyl-carrier-protein] C-acyltransferase (decarboxylating) (3OAS4M3O6), EC 2.3.1.41
   2-methylbutanoyl-ACP,2-methylbutyryl-ACP + H+ + Malonyl-[acyl-carrier protein] => 4-methyl-3-oxo-hexanoyl-ACP + acyl carrier protein + CO2  (cytosol)
   Genes: ERR1022411.contigs.RAST.CDS.302 and (ERR1022411.contigs.RAST.CDS.1456 or ERR1022411.contigs.RAST.CDS.2421 or ERR1022411.contigs.RAST.CDS.2423)

62. 4-methyl-3-oxo-hexanoyl-ACPNADP+ oxidoreductase (3OAR4M6), EC 1.1.1.100
   4-methyl-3-oxo-hexanoyl-ACP + H+ + NADPH <=> 4-methyl-3-hydroxy-hexanoyl-ACP + NADP+  (cytosol)
   Genes: ERR1022411.contigs.RAST.CDS.2420 or ERR1022411.contigs.RAST.CDS.973

63. 4-methyl-3-hydroxy-hexanoyl-ACP hydro-lyase (3HAD4M6), EC 4.2.1.59
   4-methyl-3-hydroxy-hexanoyl-ACP => 4-methyl-trans-hex-2-enoyl-ACP + H2O  (cytosol)

64. 4-methyl-trans-hex-2-enoyl-ACPNAD+ oxidoreductase (A-specific) (EAR4M6x), EC 1.3.1.9
   4-methyl-trans-hex-2-enoyl-ACP + H+ + NADH => 4-methyl-hexanoyl-ACP + NAD+  (cytosol)
   Genes: ERR1022411.contigs.RAST.CDS.886

65. 4-methyl-hexanoyl-ACPmalonyl-[acyl-carrier-protein] C-acyltransferase (decarboxylating) (3OAS4M6), EC 2.3.1.41
   4-methyl-hexanoyl-ACP + H+ + Malonyl-[acyl-carrier protein] => 6-methyl-3-oxo-octanoyl-ACP + acyl carrier protein + CO2  (cytosol)
   Genes: (ERR1022411.contigs.RAST.CDS.2421 or ERR1022411.contigs.RAST.CDS.1456 or ERR1022411.contigs.RAST.CDS.2423) and ERR1022411.contigs.RAST.CDS.302

66. 6-methyl-3-oxo-octanoyl-ACPNADP+ oxidoreductase (3OAR6M8), EC 1.1.1.100
   6-methyl-3-oxo-octanoyl-ACP + H+ + NADPH <=> 6-methyl-3-hydroxy-octanoyl-ACP + NADP+  (cytosol)
   Genes: ERR1022411.contigs.RAST.CDS.2420 or ERR1022411.contigs.RAST.CDS.973

67. 6-methyl-3-hydroxy-octanoyl-ACP hydro-lyase (3HAD6M8), EC 4.2.1.59
   6-methyl-3-hydroxy-octanoyl-ACP => 6-methyl-trans-oct-2-enoyl-ACP + H2O  (cytosol)

68. 6-methyl-trans-oct-2-enoyl-ACPNAD+ oxidoreductase (A-specific) (EAR6M8x), EC 1.3.1.9
   6-methyl-trans-oct-2-enoyl-ACP + H+ + NADH => 6-methyl-octanoyl-ACP + NAD+  (cytosol)
   Genes: ERR1022411.contigs.RAST.CDS.886

69. 6-methyl-octanoyl-ACPmalonyl-[acyl-carrier-protein] C-acyltransferase (decarboxylating) (3OAS6M8), EC 2.3.1.41
   6-methyl-octanoyl-ACP + H+ + Malonyl-[acyl-carrier protein] => 8-methyl-3-oxo-decanoyl-ACP + acyl carrier protein + CO2  (cytosol)
   Genes: (ERR1022411.contigs.RAST.CDS.2423 or ERR1022411.contigs.RAST.CDS.1456 or ERR1022411.contigs.RAST.CDS.2421) and ERR1022411.contigs.RAST.CDS.302

70. 8-methyl-3-oxo-decanoyl-ACPNADP+ oxidoreductase (3OAR8M10), EC 1.1.1.100
   8-methyl-3-oxo-decanoyl-ACP + H+ + NADPH <=> 8-methyl-3-hydroxy-decanoyl-ACP + NADP+  (cytosol)
   Genes: ERR1022411.contigs.RAST.CDS.973 or ERR1022411.contigs.RAST.CDS.2420

71. 8-methyl-3-hydroxy-decanoyl-ACP hydro-lyase (3HAD8M10), EC 4.2.1.59
   8-methyl-3-hydroxy-decanoyl-ACP => 8-methyl-trans-dec-2-enoyl-ACP + H2O  (cytosol)

72. 8-methyl-trans-dec-2-enoyl-ACPNAD+ oxidoreductase (A-specific) (EAR8M10x), EC 1.3.1.9
   8-methyl-trans-dec-2-enoyl-ACP + H+ + NADH => 8-methyl-decanoyl-ACP + NAD+  (cytosol)
   Genes: ERR1022411.contigs.RAST.CDS.886

73. 8-methyl-decanoyl-ACPmalonyl-[acyl-carrier-protein] C-acyltransferase (decarboxylating) (3OAS8M10), EC 2.3.1.41
   8-methyl-decanoyl-ACP + H+ + Malonyl-[acyl-carrier protein] => 10-methyl-3-oxo-dodecanoyl-ACP + acyl carrier protein + CO2  (cytosol)
   Genes: ERR1022411.contigs.RAST.CDS.302 and (ERR1022411.contigs.RAST.CDS.2423 or ERR1022411.contigs.RAST.CDS.2421 or ERR1022411.contigs.RAST.CDS.1456)

74. 10-methyl-3-oxo-dodecanoyl-ACPNADP+ oxidoreductase (3OAR10M12), EC 1.1.1.100
   10-methyl-3-oxo-dodecanoyl-ACP + H+ + NADPH <=> 10-methyl-3-hydroxy-dodecanoyl-ACP + NADP+  (cytosol)
   Genes: ERR1022411.contigs.RAST.CDS.973 or ERR1022411.contigs.RAST.CDS.2420

75. 10-methyl-3-hydroxy-dodecanoyl-ACP hydro-lyase (3HAD10M12), EC 4.2.1.59
   10-methyl-3-hydroxy-dodecanoyl-ACP => 10-methyl-trans-dodec-2-enoyl-ACP + H2O  (cytosol)

76. 10-methyl-trans-dodec-2-enoyl-ACPNAD+ oxidoreductase (A-specific) (EAR10M12x), EC 1.3.1.9
   10-methyl-trans-dodec-2-enoyl-ACP + H+ + NADH => 10-methyl-dodecanoyl-ACP + NAD+  (cytosol)
   Genes: ERR1022411.contigs.RAST.CDS.886

77. 4-methyl-pentanoyl-ACPmalonyl-[acyl-carrier-protein] C-acyltransferase (decarboxylating) (3OAS4M5), EC 2.3.1.41
   4-methyl-pentanoyl-ACP + H+ + Malonyl-[acyl-carrier protein] => 6-methyl-3-oxo-heptanoyl-ACP + acyl carrier protein + CO2  (cytosol)
   Genes: ERR1022411.contigs.RAST.CDS.302 and (ERR1022411.contigs.RAST.CDS.1456 or ERR1022411.contigs.RAST.CDS.2421 or ERR1022411.contigs.RAST.CDS.2423)

78. 6-methyl-3-oxo-heptanoyl-ACPNADP+ oxidoreductase (3OAR6M7), EC 1.1.1.100
   6-methyl-3-oxo-heptanoyl-ACP + H+ + NADPH <=> 6-methyl-3-hydroxy-heptanoyl-ACP + NADP+  (cytosol)
   Genes: ERR1022411.contigs.RAST.CDS.973 or ERR1022411.contigs.RAST.CDS.2420

79. 3-oxoacyl-[acyl-carrier-protein] synthase (n-C6:0) (3OAS60), EC 2.3.1.41
   Butyryl-ACP (n-C4:0ACP) + H+ + Malonyl-[acyl-carrier protein] => 3-Oxohexanoyl-[acyl-carrier protein] + acyl carrier protein + CO2  (cytosol)
   Genes: (ERR1022411.contigs.RAST.CDS.302 and (ERR1022411.contigs.RAST.CDS.1456 or ERR1022411.contigs.RAST.CDS.2421 or ERR1022411.contigs.RAST.CDS.2423)) or ERR1022411.contigs.RAST.CDS.2429

80. 3-oxoacyl-[acyl-carrier-protein] reductase (n-C6:0) (3OAR60), EC 1.1.1.100
   3-Oxohexanoyl-[acyl-carrier protein] + H+ + NADPH <=> (R)-3-Hydroxyhexanoyl-[acyl-carrier protein] + NADP+  (cytosol)
   Genes: ERR1022411.contigs.RAST.CDS.2420 or ERR1022411.contigs.RAST.CDS.973

81. 3-hydroxyacyl-[acyl-carrier-protein] dehydratase (n-C6:0) (3HAD60), EC 4.2.1.59
   (R)-3-Hydroxyhexanoyl-[acyl-carrier protein] => H2O + trans-Hex-2-enoyl-[acyl-carrier protein]  (cytosol)

82. enoyl-[acyl-carrier-protein] reductase (NADH) (n-C6:0) (EAR60x), EC 1.3.1.9
   H+ + NADH + trans-Hex-2-enoyl-[acyl-carrier protein] => Hexanoyl-ACP (n-C6:0ACP) + NAD+  (cytosol)
   Genes: ERR1022411.contigs.RAST.CDS.886

83. 3-oxoacyl-[acyl-carrier-protein] synthase (n-C8:0) (3OAS80), EC 2.3.1.41
   H+ + Hexanoyl-ACP (n-C6:0ACP) + Malonyl-[acyl-carrier protein] => 3-Oxooctanoyl-[acyl-carrier protein] + acyl carrier protein + CO2  (cytosol)
   Genes: ((ERR1022411.contigs.RAST.CDS.1456 or ERR1022411.contigs.RAST.CDS.2421 or ERR1022411.contigs.RAST.CDS.2423) and ERR1022411.contigs.RAST.CDS.302) or ERR1022411.contigs.RAST.CDS.2429

84. 3-oxoacyl-[acyl-carrier-protein] reductase (n-C8:0) (3OAR80), EC 1.1.1.100
   3-Oxooctanoyl-[acyl-carrier protein] + H+ + NADPH <=> (R)-3-Hydroxyoctanoyl-[acyl-carrier protein] + NADP+  (cytosol)
   Genes: ERR1022411.contigs.RAST.CDS.2420 or ERR1022411.contigs.RAST.CDS.973

85. 3-hydroxyacyl-[acyl-carrier-protein] dehydratase (n-C8:0) (3HAD80), EC 4.2.1.59
   (R)-3-Hydroxyoctanoyl-[acyl-carrier protein] => H2O + trans-Oct-2-enoyl-[acyl-carrier protein]  (cytosol)

86. enoyl-[acyl-carrier-protein] reductase (NADH) (n-C8:0) (EAR80x), EC 1.3.1.9
   H+ + NADH + trans-Oct-2-enoyl-[acyl-carrier protein] => NAD+ + Octanoyl-ACP (n-C8:0ACP)  (cytosol)
   Genes: ERR1022411.contigs.RAST.CDS.886

87. 6-methyl-heptanoyl-ACPmalonyl-[acyl-carrier-protein] C-acyltransferase (decarboxylating) (3OAS6M7), EC 2.3.1.41
   6-methyl-heptanoyl-ACP + H+ + Malonyl-[acyl-carrier protein] => 8-methyl-3-oxo-nonanoyl-ACP + acyl carrier protein + CO2  (cytosol)
   Genes: ERR1022411.contigs.RAST.CDS.302 and (ERR1022411.contigs.RAST.CDS.2423 or ERR1022411.contigs.RAST.CDS.2421 or ERR1022411.contigs.RAST.CDS.1456)

88. 8-methyl-3-oxo-nonanoyl-ACPNADP+ oxidoreductase (3OAR8M9), EC 1.1.1.100
   8-methyl-3-oxo-nonanoyl-ACP + H+ + NADPH <=> 8-methyl-3-hydroxy-nonanoyl-ACP + NADP+  (cytosol)
   Genes: ERR1022411.contigs.RAST.CDS.2420 or ERR1022411.contigs.RAST.CDS.973

89. 8-methyl-nonanoyl-ACPmalonyl-[acyl-carrier-protein] C-acyltransferase (decarboxylating) (3OAS8M9), EC 2.3.1.41
   8-methyl-nonanoyl-ACP + H+ + Malonyl-[acyl-carrier protein] => 10-methyl-3-oxo-undecanoyl-ACP + acyl carrier protein + CO2  (cytosol)
   Genes: (ERR1022411.contigs.RAST.CDS.1456 or ERR1022411.contigs.RAST.CDS.2421 or ERR1022411.contigs.RAST.CDS.2423) and ERR1022411.contigs.RAST.CDS.302

90. 10-methyl-3-oxo-undecanoyl-ACPNADP+ oxidoreductase (3OAR10M11), EC 1.1.1.100
   10-methyl-3-oxo-undecanoyl-ACP + H+ + NADPH <=> 10-methyl-3-hydroxy-undecanoyl-ACP + NADP+  (cytosol)
   Genes: ERR1022411.contigs.RAST.CDS.2420 or ERR1022411.contigs.RAST.CDS.973

91. beta-ketoacyl-ACP synthase (KAS14), EC 2.3.1.41
   Acetyl-ACP + H+ + Malonyl-[acyl-carrier protein] => acyl carrier protein + Acetoacetyl-ACP + CO2  (cytosol)
   Genes: (ERR1022411.contigs.RAST.CDS.302 and (ERR1022411.contigs.RAST.CDS.1456 or ERR1022411.contigs.RAST.CDS.2421 or ERR1022411.contigs.RAST.CDS.2423)) or ERR1022411.contigs.RAST.CDS.2429

92. 3-oxoacyl-[acyl-carrier-protein] reductase (n-C4:0) (3OAR40), EC 1.1.1.100
   Acetoacetyl-ACP + H+ + NADPH <=> (3R)-3-Hydroxyacyl-[acyl-carrier protein] + NADP+  (cytosol)
   Genes: ERR1022411.contigs.RAST.CDS.973 or ERR1022411.contigs.RAST.CDS.2420

93. 3-hydroxyacyl-[acyl-carrier-protein] dehydratase (n-C4:0) (3HAD40), EC 4.2.1.59
   (3R)-3-Hydroxyacyl-[acyl-carrier protein] => But-2-enoyl-[acyl-carrier protein] + H2O  (cytosol)

94. enoyl-[acyl-carrier-protein] reductase (NADH) (n-C4:0) (EAR40x), EC 1.3.1.9
   But-2-enoyl-[acyl-carrier protein] + H+ + NADH => Butyryl-ACP (n-C4:0ACP) + NAD+  (cytosol)
   Genes: ERR1022411.contigs.RAST.CDS.886

95. 12-methyl-trans-tridec-2-enoyl-ACPNAD+ oxidoreductase (A-specific) (EAR12M13x), EC 1.3.1.9
   12-methyl-trans-tridec-2-enoyl-ACP + H+ + NADH => 12-methyl-tridecanoyl-ACP + NAD+  (cytosol)
   Genes: ERR1022411.contigs.RAST.CDS.886

96. 14-methyl-trans-pentadec-2-enoyl-ACPNAD+ oxidoreductase (A-specific) (EAR14M15x), EC 1.3.1.9
   14-methyl-trans-pentadec-2-enoyl-ACP + H+ + NADH => 14-methyl-pentadecanoyl-ACP + NAD+  (cytosol)
   Genes: ERR1022411.contigs.RAST.CDS.886

97. 4-methyl-trans-pent-2-enoyl-ACPNAD+ oxidoreductase (A-specific) (EAR4M5x), EC 1.3.1.9
   4-methyl-trans-pent-2-enoyl-ACP + H+ + NADH => 4-methyl-pentanoyl-ACP + NAD+  (cytosol)
   Genes: ERR1022411.contigs.RAST.CDS.886

98. 6-methyl-trans-hept-2-enoyl-ACPNAD+ oxidoreductase (A-specific) (EAR6M7x), EC 1.3.1.9
   6-methyl-trans-hept-2-enoyl-ACP + H+ + NADH => 6-methyl-heptanoyl-ACP + NAD+  (cytosol)
   Genes: ERR1022411.contigs.RAST.CDS.886

99. 8-methyl-trans-non-2-enoyl-ACPNAD+ oxidoreductase (A-specific) (EAR8M9x), EC 1.3.1.9
   8-methyl-trans-non-2-enoyl-ACP + H+ + NADH => 8-methyl-nonanoyl-ACP + NAD+  (cytosol)
   Genes: ERR1022411.contigs.RAST.CDS.886

100. Fatty-Acid- Coenzyme A Ligase (Tetradecanoate) (FACOAL140i), EC 6.2.1.3
   ATP + CoA + tetradecanoate (n-C14:0) => AMP + Diphosphate + Tetradecanoyl-CoA (n-C14:0CoA)  (cytosol)
   Genes: ERR1022411.contigs.RAST.CDS.2498 or ERR1022411.contigs.RAST.CDS.2152 or ERR1022411.contigs.RAST.CDS.165 or ERR1022411.contigs.RAST.CDS.1345 or ERR1022411.contigs.RAST.CDS.2770

101. C160 Fatty Acid Activation (FACOAL160i), EC 6.2.1.3
   ATP + CoA + Hexadecanoate (n-C16:0) => AMP + Palmitoyl-CoA (n-C16:0CoA) + Diphosphate  (cytosol)
   Genes: ERR1022411.contigs.RAST.CDS.2498 or ERR1022411.contigs.RAST.CDS.2152 or ERR1022411.contigs.RAST.CDS.165 or ERR1022411.contigs.RAST.CDS.1345 or ERR1022411.contigs.RAST.CDS.2770

102. Fatty-Acid- Coenzyme A Ligase (Hexadecenoate) (FACOAL161)
   ATP + CoA + Hexadecenoate (n-C16:1) <=> AMP + Hexadecenoyl-CoA (n-C16:1CoA) + Diphosphate  (cytosol)
   Genes: ERR1022411.contigs.RAST.CDS.2770 or ERR1022411.contigs.RAST.CDS.1345 or ERR1022411.contigs.RAST.CDS.165 or ERR1022411.contigs.RAST.CDS.2152 or ERR1022411.contigs.RAST.CDS.2498

103. C180 Fatty Acid Activation (FACOAL180i), EC 6.2.1.3
   ATP + CoA + octadecanoate (n-C18:0) => AMP + Diphosphate + Stearoyl-CoA (n-C18:0CoA)  (cytosol)
   Genes: ERR1022411.contigs.RAST.CDS.1345 or ERR1022411.contigs.RAST.CDS.2770 or ERR1022411.contigs.RAST.CDS.2498 or ERR1022411.contigs.RAST.CDS.2152 or ERR1022411.contigs.RAST.CDS.165

104. C181 Fatty Acid Activation (FACOAL181i), EC 6.2.1.3
   ATP + CoA + octadecenoate (n-C18:1) => AMP + Octadecenoyl-CoA (n-C18:1CoA) + Diphosphate  (cytosol)
   Genes: ERR1022411.contigs.RAST.CDS.2770 or ERR1022411.contigs.RAST.CDS.1345 or ERR1022411.contigs.RAST.CDS.2152 or ERR1022411.contigs.RAST.CDS.2498 or ERR1022411.contigs.RAST.CDS.165

105. fatty-acid--CoA ligase (ANTEISO15) (FACOALAI15), EC 6.2.1.3
   ATP + CoA + Fatty acid (Anteiso-C15:0) <=> fa4coa,Anteiso-C15:0 CoA Anteisopentadecanoyl-CoA + AMP + Diphosphate  (cytosol)
   Genes: ERR1022411.contigs.RAST.CDS.165 or ERR1022411.contigs.RAST.CDS.2152 or ERR1022411.contigs.RAST.CDS.2498 or ERR1022411.contigs.RAST.CDS.2770 or ERR1022411.contigs.RAST.CDS.1345

106. fatty-acid--CoA ligase (ANTEISO17) (FACOALAI17), EC 6.2.1.3
   ATP + CoA + Fatty acid (Anteiso-C17:0) <=> fa12coa,Anteiso-C17:0 CoA Anteisoheptadecanoyl-CoA + AMP + Diphosphate  (cytosol)
   Genes: ERR1022411.contigs.RAST.CDS.2770 or ERR1022411.contigs.RAST.CDS.1345 or ERR1022411.contigs.RAST.CDS.165 or ERR1022411.contigs.RAST.CDS.2152 or ERR1022411.contigs.RAST.CDS.2498

107. fatty-acid--CoA ligase (ISO14) (FACOALI14), EC 6.2.1.3
   ATP + CoA + Fatty acid (Iso-C14:0) <=> AMP + fa1coa,Iso-C14:0 CoA Isotetradecanoyl-CoA + Diphosphate  (cytosol)
   Genes: ERR1022411.contigs.RAST.CDS.2770 or ERR1022411.contigs.RAST.CDS.1345 or ERR1022411.contigs.RAST.CDS.2152 or ERR1022411.contigs.RAST.CDS.2498 or ERR1022411.contigs.RAST.CDS.165

108. fatty-acid--CoA ligase (ISO15) (FACOALI15), EC 6.2.1.3
   ATP + CoA + Fatty acid (Iso-C15:0) <=> AMP + fa3coa,Iso-C15:0 CoA Isopentadecanoyl-CoA + Diphosphate  (cytosol)
   Genes: ERR1022411.contigs.RAST.CDS.165 or ERR1022411.contigs.RAST.CDS.2498 or ERR1022411.contigs.RAST.CDS.2152 or ERR1022411.contigs.RAST.CDS.1345 or ERR1022411.contigs.RAST.CDS.2770

109. fatty-acid--CoA ligase (ISO16) (FACOALI16), EC 6.2.1.3
   ATP + CoA + Fatty acid (iso-C16:0) <=> AMP + fa6coa,Iso-C16:0 CoA Isohexadecanoyl-CoA + Diphosphate  (cytosol)
   Genes: ERR1022411.contigs.RAST.CDS.2770 or ERR1022411.contigs.RAST.CDS.1345 or ERR1022411.contigs.RAST.CDS.2152 or ERR1022411.contigs.RAST.CDS.2498 or ERR1022411.contigs.RAST.CDS.165

110. fatty-acid--CoA ligase (ISO17) (FACOALI17), EC 6.2.1.3
   ATP + CoA + Fatty acid (Iso-C17:0) <=> AMP + fa11coa, Iso-C17:0 CoA Isoheptadecanoyl-CoA + Diphosphate  (cytosol)
   Genes: ERR1022411.contigs.RAST.CDS.1345 or ERR1022411.contigs.RAST.CDS.2770 or ERR1022411.contigs.RAST.CDS.2498 or ERR1022411.contigs.RAST.CDS.2152 or ERR1022411.contigs.RAST.CDS.165